A KEGG organism pathway
Organism: Synechocystis sp. PCC 6803 (Prokaryotes > Bacteria > Cyanobacteriota > Synechocystis)
Derived from the reference map by orthology, which does not show that the pathway is active here.

Reaction sequence 1:
Step 1: CO2 + D-Ribulose 1,5-bisphosphate <=> 3-Phospho-D-glycerate. D-Ribulose 1,5-bisphosphate + CO2 + H2O <=> 2 3-Phospho-D-glycerate (R00024, EC 4.1.1.39). Catalysed by ribulose-bisphosphate carboxylase large chain: rbcL (MYO_122490); ribulose-bisphosphate carboxylase small chain: rbcS (MYO_122510).
Step 2: 3-Phospho-D-glycerate <=> 3-Phospho-D-glyceroyl phosphate. ATP + 3-Phospho-D-glycerate <=> ADP + 3-Phospho-D-glyceroyl phosphate (R01512, EC 2.7.2.3). Catalysed by phosphoglycerate kinase: pgk (MYO_119680).
Step 3: 3-Phospho-D-glyceroyl phosphate <=> D-Glyceraldehyde 3-phosphate. D-Glyceraldehyde 3-phosphate + Orthophosphate + NAD+ <=> 3-Phospho-D-glyceroyl phosphate + NADH + H+ (R01061, EC 1.2.1.12, 1.2.1.59). Catalysed by glyceraldehyde 3-phosphate dehydrogenase (phosphorylating): gap1 (MYO_110440); glyceraldehyde-3-phosphate dehydrogenase (NAD(P)+) (phosphorylating): gap2 (MYO_129570). Alternatively: D-Glyceraldehyde 3-phosphate + Orthophosphate + NADP+ <=> 3-Phospho-D-glyceroyl phosphate + NADPH + H+ (R01063, EC 1.2.1.59). Catalysed by glyceraldehyde-3-phosphate dehydrogenase (NAD(P)+) (phosphorylating): gap2.
Step 4: D-Glyceraldehyde 3-phosphate <=> Glycerone phosphate (R01015, EC 5.3.1.1). Catalysed by triosephosphate isomerase (TIM): tpi (MYO_122000).
Step 5: D-Glyceraldehyde 3-phosphate + Glycerone phosphate <=> D-Fructose 1,6-bisphosphate. D-Fructose 1,6-bisphosphate <=> Glycerone phosphate + D-Glyceraldehyde 3-phosphate (R01068, EC 4.1.2.13). Catalysed by fructose-bisphosphate aldolase, class I: fda (MYO_118460); fructose-bisphosphate aldolase, class II: cbbA (MYO_122430).
Step 6: D-Fructose 1,6-bisphosphate <=> D-Fructose 6-phosphate. D-Fructose 1,6-bisphosphate + H2O <=> D-Fructose 6-phosphate + Orthophosphate (R00762, EC 3.1.3.11). Catalysed by fructose-1,6-bisphosphatase I: fbp (MYO_118610); fructose-1,6-bisphosphatase II / sedoheptulose-1,7-bisphosphatase: glpX (MYO_114250).
Step 7: D-Fructose 6-phosphate + D-Glyceraldehyde 3-phosphate <=> D-Erythrose 4-phosphate + D-Xylulose 5-phosphate (R01067, EC 2.2.1.1). Catalysed by transketolase: tktA (MYO_17410).
Step 8: D-Erythrose 4-phosphate + Glycerone phosphate <=> Sedoheptulose 1,7-bisphosphate. Sedoheptulose 1,7-bisphosphate <=> Glycerone phosphate + D-Erythrose 4-phosphate (R01829, EC 4.1.2.13). Catalysed by fructose-bisphosphate aldolase, class I: fda; fructose-bisphosphate aldolase, class II: cbbA.
Step 9: From the product of step 7: D-Erythrose 4-phosphate + D-Fructose 6-phosphate <=> Sedoheptulose 7-phosphate + D-Glyceraldehyde 3-phosphate. Sedoheptulose 7-phosphate + D-Glyceraldehyde 3-phosphate <=> D-Erythrose 4-phosphate + D-Fructose 6-phosphate (R08575, EC 2.2.1.2). Catalysed by transaldolase: talB (MYO_12370).
Step 10: From the product of step 8: Sedoheptulose 1,7-bisphosphate <=> Sedoheptulose 7-phosphate. Sedoheptulose 1,7-bisphosphate + H2O <=> Sedoheptulose 7-phosphate + Orthophosphate (R01845, EC 3.1.3.11, 3.1.3.37). Catalysed by fructose-1,6-bisphosphatase II / sedoheptulose-1,7-bisphosphatase: glpX.
Step 11: Sedoheptulose 7-phosphate + D-Glyceraldehyde 3-phosphate <=> D-Ribose 5-phosphate + D-Xylulose 5-phosphate (R01641, EC 2.2.1.1). Catalysed by transketolase: tktA.
Step 12: D-Ribose 5-phosphate <=> D-Ribulose 5-phosphate (R01056, EC 5.3.1.6). Catalysed by ribose 5-phosphate isomerase A: rpiA (MYO_124750); ribose 5-phosphate isomerase B: rpiB (MYO_117710).
Step 13: From the product of step 11: D-Xylulose 5-phosphate <=> D-Ribulose 5-phosphate. D-Ribulose 5-phosphate <=> D-Xylulose 5-phosphate (R01529, EC 5.1.3.1). Catalysed by ribulose-phosphate 3-epimerase: cfxE (MYO_115760).
Step 14: D-Ribulose 5-phosphate <=> D-Ribulose 1,5-bisphosphate. ATP + D-Ribulose 5-phosphate <=> ADP + D-Ribulose 1,5-bisphosphate (R01523, EC 2.7.1.19). Catalysed by phosphoribulokinase: prk (MYO_119010).

Reaction sequence 2:
Step 1: beta-D-Glucose 6-phosphate <=> D-Glucono-1,5-lactone 6-phosphate. beta-D-Glucose 6-phosphate + NADP+ <=> D-Glucono-1,5-lactone 6-phosphate + NADPH + H+ (R02736, EC 1.1.1.363, 1.1.1.49). Catalysed by glucose-6-phosphate 1-dehydrogenase: zwf (MYO_18830). Alternatively: beta-D-Glucose 6-phosphate + NAD+ <=> D-Glucono-1,5-lactone 6-phosphate + NADH + H+ (R10907, EC 1.1.1.363). Catalysed by glucose-6-phosphate 1-dehydrogenase: zwf.
Step 2: D-Glucono-1,5-lactone 6-phosphate <=> 6-Phospho-D-gluconate. D-Glucono-1,5-lactone 6-phosphate + H2O <=> 6-Phospho-D-gluconate (R02035, EC 3.1.1.31). Catalysed by 6-phosphogluconolactonase: devB (MYO_130570).
Step 3: 6-Phospho-D-gluconate <=> D-Ribulose 5-phosphate. 6-Phospho-D-gluconate + NADP+ <=> D-Ribulose 5-phosphate + CO2 + NADPH + H+ (R01528, EC 1.1.1.44). Catalysed by 6-phosphogluconate dehydrogenase: gnd (MYO_121610). Alternatively: 6-Phospho-D-gluconate + NAD+ <=> D-Ribulose 5-phosphate + CO2 + NADH + H+ (R10221, EC 1.1.1.343). Catalysed by 6-phosphogluconate dehydrogenase: gnd.
Step 4: D-Ribulose 5-phosphate <=> D-Xylulose 5-phosphate. Reaction R01529 (cfxE), as in step 13 of reaction sequence 1.
Step 5: From the product of step 3: D-Ribulose 5-phosphate <=> D-Ribose 5-phosphate. Reaction R01056 (rpiA, rpiB), as in step 12 of reaction sequence 1.
Step 6: D-Ribose 5-phosphate + D-Xylulose 5-phosphate <=> Sedoheptulose 7-phosphate + D-Glyceraldehyde 3-phosphate. Reaction R01641 (tktA), as in step 11 of reaction sequence 1.
Step 7: Sedoheptulose 7-phosphate + D-Glyceraldehyde 3-phosphate <=> D-Erythrose 4-phosphate + D-Fructose 6-phosphate. Reaction R08575 (talB), as in step 9 of reaction sequence 1.
Step 8: D-Erythrose 4-phosphate + D-Xylulose 5-phosphate <=> D-Fructose 6-phosphate + D-Glyceraldehyde 3-phosphate. Reaction R01067 (tktA), as in step 7 of reaction sequence 1.
Step 9: D-Fructose 6-phosphate <=> alpha-D-Glucose 6-phosphate. alpha-D-Glucose 6-phosphate <=> D-Fructose 6-phosphate (R13199, EC 5.3.1.9). Catalysed by glucose-6-phosphate isomerase: pgi (MYO_116080).
Step 10: alpha-D-Glucose 6-phosphate <=> beta-D-Glucose 6-phosphate (R02739, EC 5.3.1.9). Catalysed by glucose-6-phosphate isomerase: pgi.

Reaction sequence 3:
Step 1: Sulfate <=> Adenylyl sulfate. ATP + Sulfate <=> Diphosphate + Adenylyl sulfate (R00529, EC 2.7.7.4). Catalysed by sulfate adenylyltransferase: met3 (MYO_117780).
Step 2: Adenylyl sulfate <=> 3'-Phosphoadenylyl sulfate. ATP + Adenylyl sulfate <=> ADP + 3'-Phosphoadenylyl sulfate (R00509, EC 2.7.1.25). Catalysed by adenylylsulfate kinase: cysC (MYO_13850).
Step 3: 3'-Phosphoadenylyl sulfate <=> Sulfite. Thioredoxin + 3'-Phosphoadenylyl sulfate <=> Thioredoxin disulfide + Sulfite + Adenosine 3',5'-bisphosphate (R02021, EC 1.8.4.8). Catalysed by phosphoadenosine phosphosulfate reductase: cysH (MYO_12330).
Step 4: Sulfite <=> Hydrogen sulfide. Hydrogen sulfide + 6 Oxidized ferredoxin + 3 H2O <=> Sulfite + 6 Reduced ferredoxin + 6 H+ (R00859, EC 1.8.7.1). Catalysed by sulfite reductase (ferredoxin): sir (MYO_12960).

Reaction sequence 4:
Step 1: Nitrate <=> Nitrite. Nitrite + H2O + 2 Oxidized ferredoxin <=> Nitrate + 2 Reduced ferredoxin (R00791, EC 1.7.7.2). Catalysed by ferredoxin-nitrate reductase: narB (MYO_19210).
Step 2: Nitrite <=> Ammonia. Ammonia + 2 H2O + 6 Oxidized ferredoxin <=> Nitrite + 6 Reduced ferredoxin + 6 H+ (R00790, EC 1.7.7.1). Catalysed by ferredoxin-nitrite reductase: nirA (MYO_125100).

Reaction sequence 5:
Step 1: Acetyl-CoA <=> Acetyl phosphate. Acetyl-CoA + Orthophosphate <=> CoA + Acetyl phosphate (R00230, EC 2.3.1.8). Catalysed by phosphate acetyltransferase: pta (MYO_111410).
Step 2: Acetyl phosphate <=> Acetate. ATP + Acetate <=> ADP + Acetyl phosphate (R00315, EC 2.7.2.1). Catalysed by acetate kinase: ackA (MYO_16200).

Reaction sequence 6:
Step 1: Phosphoenolpyruvate + CO2 <=> Oxaloacetate. Orthophosphate + Oxaloacetate <=> H2O + Phosphoenolpyruvate + CO2 (R00345, EC 4.1.1.31). Catalysed by phosphoenolpyruvate carboxylase: ppc (MYO_118360).
Step 2: Oxaloacetate <=> (S)-Malate. (S)-Malate + NAD+ <=> Oxaloacetate + NADH + H+ (R00342, EC 1.1.1.37). Catalysed by malate dehydrogenase: citH (MYO_125320).

Reaction sequence 7 (genes listed for only part of it):
Step 1: Acetyl-CoA <=> Pyruvate. 2 Reduced ferredoxin + Acetyl-CoA + CO2 + 2 H+ <=> 2 Oxidized ferredoxin + Pyruvate + CoA (R01196, EC 1.2.7.1). Catalysed by pyruvate-ferredoxin/flavodoxin oxidoreductase: nifJ (MYO_128370). Alternatively: Pyruvate + CoA + Oxidized flavodoxin <=> Acetyl-CoA + CO2 + Reduced flavodoxin (R10866, EC 1.2.8.1). Catalysed by pyruvate-ferredoxin/flavodoxin oxidoreductase: nifJ.
Step 2: Pyruvate <=> Phosphoenolpyruvate. ATP + Pyruvate + H2O <=> AMP + Phosphoenolpyruvate + Orthophosphate (R00199, EC 2.7.9.2). Catalysed by pyruvate, water dikinase: ppsA (MYO_127310).
Step 3: Phosphoenolpyruvate <=> Oxaloacetate. Reaction R00345 (ppc), as in step 1 of reaction sequence 6.
Step 4: Oxaloacetate <=> (S)-Malate. Reaction R00342 (citH), as in step 2 of reaction sequence 6.
Step 5: (S)-Malate <=> Fumarate. (S)-Malate <=> Fumarate + H2O (R01082, EC 4.2.1.2). Catalysed by fumarate hydratase, class II: fumC (MYO_122590).
Step 6: Fumarate <=> Succinate. Quinone + Succinate <=> Hydroquinone + Fumarate (R02164, EC 1.3.5.1). Catalysed by succinate dehydrogenase flavoprotein subunit: frdA (MYO_19520); succinate dehydrogenase iron-sulfur subunit: sdhB (MYO_112050), sdhB (MYO_125960); succinate dehydrogenase cytochrome b subunit: hdrB (MYO_124820).
Step 7: Succinate <=> Succinyl-CoA. ATP + Succinate + CoA <=> ADP + Orthophosphate + Succinyl-CoA (R00405, EC 6.2.1.5). Catalysed by succinyl-CoA synthetase alpha subunit: sucD (MYO_118230); succinyl-CoA synthetase beta subunit: sucC (MYO_13720).
Step 8: Succinyl-CoA <=> 2-Oxoglutarate. Reaction R01197. No gene is listed for this step.
Step 9: 2-Oxoglutarate <=> Isocitrate. Isocitrate + NADP+ <=> 2-Oxoglutarate + CO2 + NADPH + H+ (R00267, EC 1.1.1.42). Catalysed by isocitrate dehydrogenase: icd (MYO_12610).
Step 10: Isocitrate <=> cis-Aconitate. Isocitrate <=> cis-Aconitate + H2O (R01900, EC 4.2.1.3). Catalysed by aconitate hydratase 2 / 2-methylisocitrate dehydratase: MYO_130190.
Step 11: cis-Aconitate <=> Citrate. Citrate <=> cis-Aconitate + H2O (R01325, EC 4.2.1.3). Catalysed by aconitate hydratase 2 / 2-methylisocitrate dehydratase: MYO_130190.
Step 12: Citrate <=> (3S)-Citryl-CoA. Reaction R01322. No gene is listed for this step.
Step 13: (3S)-Citryl-CoA <=> Oxaloacetate + Acetyl-CoA. Reaction R00354. No gene is listed for this step.

Further reactions:
- Acetyl-CoA <=> Malonyl-CoA. ATP + Acetyl-CoA + HCO3- <=> ADP + Orthophosphate + Malonyl-CoA (R00742, EC 6.4.1.2). Catalysed by acetyl-CoA carboxylase, biotin carboxylase subunit: accC (MYO_123590); acetyl-CoA carboxylase carboxyl transferase subunit alpha: accA (MYO_130840); acetyl-CoA carboxylase carboxyl transferase subunit beta: accD (MYO_121480); acetyl-CoA carboxylase biotin carboxyl carrier protein: accB (MYO_123120).
- Acetoacetyl-CoA <=> Acetyl-CoA. 2 Acetyl-CoA <=> CoA + Acetoacetyl-CoA (R00238, EC 2.3.1.9). Catalysed by acetyl-CoA C-acetyltransferase: thl (MYO_113180).
- Acetoacetyl-CoA <=> (R)-3-Hydroxybutanoyl-CoA. (R)-3-Hydroxybutanoyl-CoA + NADP+ <=> Acetoacetyl-CoA + NADPH + H+ (R01977, EC 1.1.1.36). Catalysed by acetoacetyl-CoA reductase: fabG (MYO_113190).
- Oxaloacetate + Acetyl-CoA <=> Citrate. Citrate + CoA <=> Acetyl-CoA + H2O + Oxaloacetate (R00351, EC 2.3.3.5). Catalysed by 2-methylcitrate synthase: gltA (MYO_123220).
- Isocitrate <=> Oxalosuccinate. Isocitrate + NADP+ <=> Oxalosuccinate + NADPH + H+ (R01899, EC 1.1.1.42). Catalysed by isocitrate dehydrogenase: icd.
- Oxalosuccinate <=> 2-Oxoglutarate. Oxalosuccinate <=> 2-Oxoglutarate + CO2 (R00268, EC 1.1.1.42). Catalysed by isocitrate dehydrogenase: icd.
- 2-Oxoglutarate <=> L-Glutamate. L-Glutamate + NADP+ + H2O <=> 2-Oxoglutarate + Ammonia + NADPH + H+ (R00248, EC 1.4.1.13, 1.4.1.4). Catalysed by glutamate dehydrogenase (NADP+): gdhA (MYO_128190); glutamate synthase (NADPH) small chain: gltD (MYO_12010).
- 5-Oxopentanoate <=> Glutarate. 5-Oxopentanoate + NAD+ + H2O <=> Glutarate + NADH + H+ (R02401, EC 1.2.1.20). Catalysed by succinate-semialdehyde dehydrogenase / glutarate-semialdehyde dehydrogenase: gabD (MYO_121460).
- (S)-2-Hydroxyglutarate <=> 2-Oxoglutarate. (S)-2-Hydroxyglutarate + Quinone <=> 2-Oxoglutarate + Hydroquinone (R12217, EC 1.1.5.13). Catalysed by (S)-2-hydroxyglutarate dehydrogenase: MYO_130280.
- Glycine <=> L-Serine. 5,10-Methylenetetrahydrofolate + Glycine + H2O <=> Tetrahydrofolate + L-Serine (R00945, EC 2.1.2.1). Catalysed by glycine hydroxymethyltransferase: gylA (MYO_15540).
- D-Glycerate <=> 2-Phospho-D-glycerate. D-Glycerate + ATP <=> 2-Phospho-D-glycerate + ADP (R08572, EC 2.7.1.165). Catalysed by glycerate 2-kinase: MYO_18800.
- 2-Phospho-D-glycerate <=> Phosphoenolpyruvate. 2-Phospho-D-glycerate <=> Phosphoenolpyruvate + H2O (R00658, EC 4.2.1.11). Catalysed by enolase 1/2/3: eno (MYO_130790).
- Acetate <=> Acetyl-CoA. ATP + Acetate + CoA <=> AMP + Diphosphate + Acetyl-CoA (R00235, EC 6.2.1.1). Catalysed by acetyl-CoA synthetase: acs (MYO_125610).
- 10-Formyltetrahydrofolate <=> 5,10-Methenyltetrahydrofolate. 5,10-Methenyltetrahydrofolate + H2O <=> 10-Formyltetrahydrofolate + H+ (R01655, EC 3.5.4.9). Catalysed by methylenetetrahydrofolate dehydrogenase (NADP+) / methenyltetrahydrofolate cyclohydrolase: folD (MYO_121950).
- 5,10-Methenyltetrahydrofolate <=> 5,10-Methylenetetrahydrofolate. 5,10-Methylenetetrahydrofolate + NADP+ <=> 5,10-Methenyltetrahydrofolate + NADPH (R01220, EC 1.5.1.5). Catalysed by methylenetetrahydrofolate dehydrogenase (NADP+) / methenyltetrahydrofolate cyclohydrolase: folD.
- 5,10-Methylenetetrahydrofolate <=> 5-Methyltetrahydrofolate. 5-Methyltetrahydrofolate + NAD+ <=> 5,10-Methylenetetrahydrofolate + NADH + H+ (R07168, EC 1.5.1.54). Catalysed by methylenetetrahydrofolate reductase (NADH): MYO_111570.
- 5-Amino-6-(1-D-ribitylamino)uracil <=> 5-Amino-5-(4-hydroxybenzyl)-6-(D-ribitylimino)-5,6-dihydrouracil. 5-Amino-6-(1-D-ribitylamino)uracil + L-Tyrosine + S-Adenosyl-L-methionine <=> 5-Amino-5-(4-hydroxybenzyl)-6-(D-ribitylimino)-5,6-dihydrouracil + Iminoglycine + L-Methionine + 5'-Deoxyadenosine (R12161, EC 2.5.1.147). Catalysed by 5-amino-6-(D-ribitylamino)uracil---L-tyrosine 4-hydroxyphenyl transferase: MYO_12520.
- 5-Amino-5-(4-hydroxybenzyl)-6-(D-ribitylimino)-5,6-dihydrouracil <=> 7,8-Didemethyl-8-hydroxy-5-deazariboflavin. 5-Amino-5-(4-hydroxybenzyl)-6-(D-ribitylimino)-5,6-dihydrouracil + S-Adenosyl-L-methionine <=> 7,8-Didemethyl-8-hydroxy-5-deazariboflavin + Ammonia + L-Methionine + 5'-Deoxyadenosine (R12162, EC 4.3.1.32). Catalysed by 7,8-didemethyl-8-hydroxy-5-deazariboflavin synthase: MYO_16490.
- (2R)-O-Phospho-3-sulfolactate <=> (2R)-3-Sulfolactate. (2R)-O-Phospho-3-sulfolactate + H2O <=> (2R)-3-Sulfolactate + Orthophosphate (R05789, EC 3.1.3.71). Catalysed by 2-phosphosulfolactate phosphatase: MYO_113440.
- (2R)-3-Sulfolactate <=> 3-Sulfopyruvate. (2R)-3-Sulfolactate + NAD+ <=> 3-Sulfopyruvate + NADH + H+ (R07136, EC 1.1.1.37). Catalysed by malate dehydrogenase: citH.
- L-Aspartate <=> 4-Phospho-L-aspartate. ATP + L-Aspartate <=> ADP + 4-Phospho-L-aspartate (R00480, EC 2.7.2.4). Catalysed by aspartate kinase: lysC (MYO_130060).
- 4-Phospho-L-aspartate <=> L-Aspartate 4-semialdehyde. L-Aspartate 4-semialdehyde + Orthophosphate + NADP+ <=> 4-Phospho-L-aspartate + NADPH + H+ (R02291, EC 1.2.1.11). Catalysed by aspartate-semialdehyde dehydrogenase: asd (MYO_129340).
- 2-Dehydro-3-deoxy-6-phospho-D-gluconate <=> Pyruvate + D-Glyceraldehyde 3-phosphate. 2-Dehydro-3-deoxy-6-phospho-D-gluconate <=> D-Glyceraldehyde 3-phosphate + Pyruvate (R05605, EC 4.1.2.14). Catalysed by 2-dehydro-3-deoxyphosphogluconate aldolase / (4S)-4-hydroxy-2-oxoglutarate aldolase: eda (MYO_126950).
- D-Fructose 6-phosphate <=> D-Fructose 1,6-bisphosphate. ATP + D-Fructose 6-phosphate <=> ADP + D-Fructose 1,6-bisphosphate (R00756, EC 2.7.1.11). Catalysed by ATP-dependent phosphofructokinase / diphosphate-dependent phosphofructokinase: pfkA (MYO_12710), pfkA (MYO_128330).
- (Z)-But-2-ene-1,2,3-tricarboxylate <=> (2S,3R)-3-Hydroxybutane-1,2,3-tricarboxylate. (2S,3R)-3-Hydroxybutane-1,2,3-tricarboxylate <=> (Z)-But-2-ene-1,2,3-tricarboxylate + H2O (R04425, EC 4.2.1.99). Catalysed by aconitate hydratase 2 / 2-methylisocitrate dehydratase: MYO_130190.
- Nitric oxide <=> Nitrous oxide. 2 Nitric oxide + 2 Ferrocytochrome c + 2 H+ <=> Nitrous oxide + 2 Ferricytochrome c + H2O (R00294, EC 1.7.2.5). Catalysed by nitric oxide reductase subunit B: norB (MYO_131250).
- Acetaldehyde <=> Acetate. Acetaldehyde + NAD+ + H2O <=> Acetate + NADH + H+ (R00710, EC 1.2.1.3). Catalysed by aldehyde dehydrogenase (NAD+): MYO_126270.
- Glycolate <=> Glyoxylate. Glycolate + Oxygen <=> Glyoxylate + Hydrogen peroxide (R00475, EC 1.1.3.15). Catalysed by glycolate dehydrogenase FAD-linked subunit: glcD (MYO_123160); glycolate dehydrogenase FAD-binding subunit: glcE (MYO_12830); glycolate dehydrogenase iron-sulfur subunit: glcF (MYO_15750).
- Glycolate <=> Glyoxylate. Glycolate + Acceptor <=> Glyoxylate + Reduced acceptor (R00476, EC 1.1.99.14). Catalysed by glycolate dehydrogenase FAD-linked subunit: glcD; glycolate dehydrogenase FAD-binding subunit: glcE; glycolate dehydrogenase iron-sulfur subunit: glcF.
- Pyruvate <=> Phosphoenolpyruvate. ATP + Pyruvate <=> ADP + Phosphoenolpyruvate (R00200, EC 2.7.1.40). Catalysed by pyruvate kinase: pykF (MYO_110090), pykF (MYO_126840).
- Pyruvate <=> Acetyl-CoA. Pyruvate + CoA + NAD+ <=> Acetyl-CoA + CO2 + NADH + H+ (R00209, EC 1.2.1.104). Catalysed by pyruvate dehydrogenase E1 component subunit alpha: MYO_120390; pyruvate dehydrogenase E1 component subunit beta: pdhB (MYO_18770); dihydrolipoyl dehydrogenase: phdD (MYO_11790); pyruvate dehydrogenase E2 component (dihydrolipoyllysine-residue acetyltransferase): odhB (MYO_120620).
- Succinate semialdehyde <=> Succinate. Succinate semialdehyde + NAD+ + H2O <=> Succinate + NADH + H+ (R00713, EC 1.2.1.16). Catalysed by succinate-semialdehyde dehydrogenase / glutarate-semialdehyde dehydrogenase: gabD.
- Succinate semialdehyde <=> Succinate. Succinate semialdehyde + NADP+ + H2O <=> Succinate + NADPH + H+ (R00714, EC 1.2.1.16, 1.2.1.79). Catalysed by succinate-semialdehyde dehydrogenase / glutarate-semialdehyde dehydrogenase: gabD.
- L-Glutamate <=> L-Glutamine. 2 L-Glutamate + 2 Oxidized ferredoxin <=> L-Glutamine + 2-Oxoglutarate + 2 Reduced ferredoxin + 2 H+ (R00021, EC 1.4.7.1). Catalysed by glutamate synthase (ferredoxin): gltB (MYO_130230), gltB (MYO_14470).
- L-Glutamate <=> L-Glutamine. 2 L-Glutamate + NADP+ <=> L-Glutamine + 2-Oxoglutarate + NADPH + H+ (R00114, EC 1.4.1.13). Catalysed by glutamate synthase (NADPH) small chain: gltD.
- 2-Oxoglutarate <=> Succinyl-CoA. 2-Oxoglutarate + CoA + NAD+ <=> Succinyl-CoA + CO2 + NADH + H+ (R08549, EC 1.2.1.105). Catalysed by dihydrolipoyl dehydrogenase: phdD.
- L-Glutamate <=> 4-Aminobutanoate. L-Glutamate <=> 4-Aminobutanoate + CO2 (R00261, EC 4.1.1.15). Catalysed by glutamate decarboxylase: gad (MYO_14940).
- L-Glutamate <=> L-Glutamyl-tRNA(Glu). tRNA(Glu) + L-Glutamate + ATP <=> L-Glutamyl-tRNA(Glu) + Diphosphate + AMP (R05578, EC 6.1.1.17). Catalysed by glutamyl-tRNA synthetase: gltX (MYO_124910).
- L-Glutamyl-tRNA(Glu) <=> (S)-4-Amino-5-oxopentanoate. L-Glutamyl-tRNA(Glu) + NADPH + H+ <=> (S)-4-Amino-5-oxopentanoate + tRNA(Glu) + NADP+ (R04109, EC 1.2.1.70). Catalysed by glutamyl-tRNA reductase: hemA (MYO_111720).
- (S)-4-Amino-5-oxopentanoate <=> 5-Aminolevulinate. 5-Aminolevulinate <=> (S)-4-Amino-5-oxopentanoate (R02272, EC 5.4.3.8). Catalysed by glutamate-1-semialdehyde 2,1-aminomutase: hemL (MYO_122440).
- 5-Aminolevulinate <=> Porphobilinogen. 2 5-Aminolevulinate <=> Porphobilinogen + 2 H2O (R00036, EC 4.2.1.24). Catalysed by porphobilinogen synthase: hemB (MYO_115050).
- Porphobilinogen <=> Hydroxymethylbilane. 4 Porphobilinogen + H2O <=> Hydroxymethylbilane + 4 Ammonia (R00084, EC 2.5.1.61). Catalysed by hydroxymethylbilane synthase: hemC (MYO_111390).
- Hydroxymethylbilane <=> Uroporphyrinogen III. Hydroxymethylbilane <=> Uroporphyrinogen III + H2O (R03165, EC 4.2.1.75). Catalysed by uroporphyrinogen III methyltransferase / synthase: hemD (MYO_121200).
- Uroporphyrinogen III <=> Precorrin 2. 2 S-Adenosyl-L-methionine + Uroporphyrinogen III <=> 2 S-Adenosyl-L-homocysteine + Precorrin 2 (R03194, EC 2.1.1.107). Catalysed by uroporphyrin-III C-methyltransferase: cysG (MYO_124560); uroporphyrinogen III methyltransferase / synthase: hemD.
- 3-Phospho-D-glycerate <=> 3-Phosphonooxypyruvate. 3-Phospho-D-glycerate + NAD+ <=> 3-Phosphonooxypyruvate + NADH + H+ (R01513, EC 1.1.1.95). Catalysed by D-3-phosphoglycerate dehydrogenase / 2-oxoglutarate reductase: serA (MYO_113140).
- D-Fructose 6-phosphate <=> D-Erythrose 4-phosphate. D-Fructose 6-phosphate + Orthophosphate <=> Acetyl phosphate + D-Erythrose 4-phosphate + H2O (R00761, EC 4.1.2.22). Catalysed by xylulose-5-phosphate/fructose-6-phosphate phosphoketolase: MYO_131380.
- D-Fructose 6-phosphate <=> D-Fructose 1,6-bisphosphate. Diphosphate + D-Fructose 6-phosphate <=> Orthophosphate + D-Fructose 1,6-bisphosphate (R00764, EC 2.7.1.90). Catalysed by ATP-dependent phosphofructokinase / diphosphate-dependent phosphofructokinase: pfkA.
- D-Ribose 5-phosphate <=> 5-Phospho-alpha-D-ribose 1-diphosphate. ATP + D-Ribose 5-phosphate <=> AMP + 5-Phospho-alpha-D-ribose 1-diphosphate (R01049, EC 2.7.6.1). Catalysed by ribose-phosphate pyrophosphokinase: prsA (MYO_126670).
- L-Serine <=> O-Acetyl-L-serine. L-Serine + Acetyl-CoA <=> O-Acetyl-L-serine + CoA (R00586, EC 2.3.1.30). Catalysed by serine O-acetyltransferase: cysE (MYO_116070).
- Hydrogen sulfide + O-Acetyl-L-serine <=> Acetate + L-Cysteine. O-Acetyl-L-serine + Hydrogen sulfide <=> L-Cysteine + Acetate (R00897, EC 2.5.1.47). Catalysed by cysteine synthase: cysM (MYO_1860), cysK (MYO_18820).
- L-Serine <=> 5,10-Methylenetetrahydromethanopterin. L-Serine + 5,6,7,8-Tetrahydromethanopterin <=> 5,10-Methylenetetrahydromethanopterin + Glycine + H2O (R09099, EC 2.1.2.1). Catalysed by glycine hydroxymethyltransferase: gylA.
- 2-Phospho-D-glycerate <=> 3-Phospho-D-glycerate (R01518, EC 5.4.2.12). Catalysed by 2,3-bisphosphoglycerate-independent phosphoglycerate mutase: yibO (MYO_120590).
- alpha-D-Glucose 6-phosphate <=> beta-D-Fructose 6-phosphate (R02740, EC 5.3.1.9). Catalysed by glucose-6-phosphate isomerase: pgi.
- 4-Hydroxybenzoate <=> Phenol. 4-Hydroxybenzoate <=> Phenol + CO2 (R01238, EC 4.1.1.61). Catalysed by flavin prenyltransferase: ubiX (MYO_11820).
- S-(Hydroxymethyl)glutathione <=> S-Formylglutathione. S-(Hydroxymethyl)glutathione + NAD+ <=> S-Formylglutathione + NADH + H+ (R06983, EC 1.1.1.284). Catalysed by S-(hydroxymethyl)glutathione dehydrogenase / alcohol dehydrogenase: MYO_15950.
- S-Formylglutathione <=> Formate. S-Formylglutathione + H2O <=> Formate + Glutathione (R00527, EC 3.1.2.12). Catalysed by S-formylglutathione hydrolase: MYO_15940.
- L-Aspartate 4-semialdehyde <=> (2S,4S)-4-Hydroxy-2,3,4,5-tetrahydrodipicolinate. L-Aspartate 4-semialdehyde + Pyruvate <=> (2S,4S)-4-Hydroxy-2,3,4,5-tetrahydrodipicolinate + H2O (R10147, EC 4.3.3.7). Catalysed by 4-hydroxy-tetrahydrodipicolinate synthase: dapA (MYO_129350).
- Urea <=> HCO3- + Ammonia. Urea + 2 H2O <=> HCO3- + 2 Ammonia (R13420, EC 3.5.1.5). Catalysed by urease subunit alpha: ureC (MYO_15130); urease subunit beta: ureB (MYO_119300); urease subunit gamma: ureA (MYO_112850).
- Ammonia <=> L-Glutamine. ATP + L-Glutamate + Ammonia <=> ADP + Orthophosphate + L-Glutamine (R00253, EC 6.3.1.2). Catalysed by glutamine synthetase: glnN (MYO_119570), glnA (MYO_14850).
- Acrylic acid <=> Acrylamide. Acrylic acid + Ammonia <=> Acrylamide + H2O (R05551, EC 3.5.1.4). Catalysed by amidase: nylA (MYO_125870).
- Sulfate <=> Adenylyl sulfate. ADP + Sulfate <=> Orthophosphate + Adenylyl sulfate (R00530, EC 2.7.7.5). Catalysed by sulfate adenylyltransferase (ADP) / ATP adenylyltransferase: MYO_128880.
- 3'-Phosphoadenylyl sulfate <=> Adenylyl sulfate. 3'-Phosphoadenylyl sulfate + H2O <=> Adenylyl sulfate + Orthophosphate (R00508, EC 3.1.3.7). Catalysed by 3'(2'), 5'-bisphosphate nucleotidase: cysQ (MYO_129270).
- Hydrogen sulfide <=> Polysulfide. n Hydrogen sulfide + n Quinone <=> Polysulfide + n Hydroquinone (R10152, EC 1.8.5.4). Catalysed by sulfide:quinone oxidoreductase: MYO_110310, MYO_2370.
- Carbamoyl phosphate <=> Ammonia + CO2. ATP + Ammonia + HCO3- <=> ADP + Carbamoyl phosphate + H2O (R00150, EC 2.7.2.2). Catalysed by carbamate kinase: arcC (MYO_131830).
- D-Glucose 1-phosphate <=> UDP-glucose. UTP + D-Glucose 1-phosphate <=> Diphosphate + UDP-glucose (R00289, EC 2.7.7.9). Catalysed by UTP---glucose-1-phosphate uridylyltransferase: MYO_118220.
- UDP-glucose <=> UDP-glucuronate. UDP-glucose + H2O + 2 NAD+ <=> UDP-glucuronate + 2 NADH + 2 H+ (R00286, EC 1.1.1.22). Catalysed by UDPglucose 6-dehydrogenase: MYO_12750.
- (R)-Lactate <=> Pyruvate. (R)-Lactate + NAD+ <=> Pyruvate + NADH + H+ (R00704, EC 1.1.1.28). Catalysed by D-lactate dehydrogenase: ddh (MYO_130240).
- Ethanol <=> Acetaldehyde. Ethanol + NADP+ <=> Acetaldehyde + NADPH + H+ (R00746, EC 1.1.1.2). Catalysed by alcohol dehydrogenase (NADP+): MYO_118450; alcohol/geraniol dehydrogenase (NADP+): MYO_131700.
- Ethanol <=> Acetaldehyde. Ethanol + NAD+ <=> Acetaldehyde + NADH + H+ (R00754, EC 1.1.1.1). Catalysed by S-(hydroxymethyl)glutathione dehydrogenase / alcohol dehydrogenase: MYO_15950.
- D-Fructose 1-phosphate <=> Glycerone phosphate. D-Fructose 1-phosphate <=> Glycerone phosphate + D-Glyceraldehyde (R02568, EC 4.1.2.13). Catalysed by fructose-bisphosphate aldolase, class I: fda; fructose-bisphosphate aldolase, class II: cbbA.
- beta-D-Glucose <=> D-Glucono-1,5-lactone. beta-D-Glucose + NAD+ <=> D-Glucono-1,5-lactone + NADH + H+ (R01520, EC 1.1.1.47). Catalysed by glucose 1-dehydrogenase: gdh (MYO_111640).
- beta-D-Glucose <=> D-Glucono-1,5-lactone. beta-D-Glucose + NADP+ <=> D-Glucono-1,5-lactone + NADPH + H+ (R01521, EC 1.1.1.47). Catalysed by glucose 1-dehydrogenase: gdh.
- beta-D-Glucose <=> beta-D-Glucose 6-phosphate. ATP + beta-D-Glucose <=> ADP + beta-D-Glucose 6-phosphate (R01600, EC 2.7.1.2). Catalysed by glucokinase: glk (MYO_126740); glucokinase: xylR (MYO_120880).
- alpha-D-Glucose <=> alpha-D-Glucose 6-phosphate. ATP + alpha-D-Glucose <=> ADP + alpha-D-Glucose 6-phosphate (R01786, EC 2.7.1.2). Catalysed by glucokinase: glk; glucokinase: xylR.
- D-Glucose 1-phosphate <=> alpha-D-Glucose 6-phosphate (R00959, EC 5.4.2.2). Catalysed by phosphoglucomutase: pgm (MYO_130890).
- Pyridoxine <=> Pyridoxal. Pyridoxine + NADP+ <=> Pyridoxal + NADPH + H+ (R01708, EC 1.1.1.65). Catalysed by pyridoxine 4-dehydrogenase: MYO_114420.
- Pyridoxamine <=> Pyridoxal. Pyridoxamine + H2O + Oxygen <=> Pyridoxal + Ammonia + Hydrogen peroxide (R01710, EC 1.4.3.5). Catalysed by pyridoxamine 5'-phosphate oxidase: pdxH (MYO_117460).
- Pyridoxine <=> Pyridoxal. Pyridoxine + Oxygen <=> Pyridoxal + Hydrogen peroxide (R01711, EC 1.4.3.5). Catalysed by pyridoxamine 5'-phosphate oxidase: pdxH.
- L-Homoserine <=> O-Phospho-L-homoserine. ATP + L-Homoserine <=> ADP + O-Phospho-L-homoserine (R01771, EC 2.7.1.39). Catalysed by homoserine kinase: thrB (MYO_111250).
- O-Phospho-L-homoserine <=> L-Threonine. O-Phospho-L-homoserine + H2O <=> L-Threonine + Orthophosphate (R01466, EC 4.2.3.1). Catalysed by threonine synthase: thrC (MYO_111920), thrC (MYO_117250).
- L-Homoserine <=> L-Aspartate 4-semialdehyde. L-Homoserine + NAD+ <=> L-Aspartate 4-semialdehyde + NADH + H+ (R01773, EC 1.1.1.3). Catalysed by homoserine dehydrogenase: thrA (MYO_123860).
- L-Homoserine <=> L-Aspartate 4-semialdehyde. L-Homoserine + NADP+ <=> L-Aspartate 4-semialdehyde + NADPH + H+ (R01775, EC 1.1.1.3). Catalysed by homoserine dehydrogenase: thrA.
- 6-Hydroxyhexanoic acid <=> Adipate semialdehyde. 6-Hydroxyhexanoic acid + NADP+ <=> Adipate semialdehyde + NADPH + H+ (R05231, EC 1.1.1.2). Catalysed by alcohol dehydrogenase (NADP+): MYO_118450.
- LL-2,6-Diaminoheptanedioate <=> meso-2,6-Diaminoheptanedioate (R02735, EC 5.1.1.7). Catalysed by diaminopimelate epimerase: dapF (MYO_131150).
- meso-2,6-Diaminoheptanedioate <=> L-Lysine. meso-2,6-Diaminoheptanedioate <=> L-Lysine + CO2 (R00451, EC 4.1.1.20). Catalysed by diaminopimelate decarboxylase: lysA (MYO_128940).
- Vanillate <=> 5-Carboxyvanillic acid. 5-Carboxyvanillic acid <=> Vanillate + CO2 (R09278). Catalysed by 5-carboxyvanillate decarboxylase: MYO_126810.
- D-Allose 6-phosphate <=> D-Allulose 6-phosphate (R09030, EC 5.3.1.6). Catalysed by ribose 5-phosphate isomerase B: rpiB.
- Geraniol <=> Geranial. Geraniol + NADP+ <=> Geranial + NADPH + H+ (R03581, EC 1.1.1.183). Catalysed by alcohol/geraniol dehydrogenase (NADP+): MYO_131700.
- 2,3,4,5-Tetrahydrodipicolinate <=> (2S,4S)-4-Hydroxy-2,3,4,5-tetrahydrodipicolinate. 2,3,4,5-Tetrahydrodipicolinate + NAD+ + H2O <=> (2S,4S)-4-Hydroxy-2,3,4,5-tetrahydrodipicolinate + NADH + H+ (R04198, EC 1.17.1.8). Catalysed by 4-hydroxy-tetrahydrodipicolinate reductase: dapB (MYO_1660).
- 2,3,4,5-Tetrahydrodipicolinate <=> (2S,4S)-4-Hydroxy-2,3,4,5-tetrahydrodipicolinate. 2,3,4,5-Tetrahydrodipicolinate + NADP+ + H2O <=> (2S,4S)-4-Hydroxy-2,3,4,5-tetrahydrodipicolinate + NADPH + H+ (R04199, EC 1.17.1.8). Catalysed by 4-hydroxy-tetrahydrodipicolinate reductase: dapB.
- Protoanemonin <=> cis-Acetylacrylate. Protoanemonin + H2O <=> cis-Acetylacrylate (R05510, EC 3.1.1.45). Catalysed by carboxymethylenebutenolidase: clcD (MYO_16210).
- N-Succinyl-LL-2,6-diaminoheptanedioate <=> N-Succinyl-2-L-amino-6-oxoheptanedioate. N-Succinyl-LL-2,6-diaminoheptanedioate + 2-Oxoglutarate <=> N-Succinyl-2-L-amino-6-oxoheptanedioate + L-Glutamate (R04475, EC 2.6.1.17). Catalysed by acetylornithine/N-succinyldiaminopimelate aminotransferase: argD (MYO_15900).
- cis-4-Carboxymethylenebut-2-en-4-olide <=> 2-Maleylacetate. cis-4-Carboxymethylenebut-2-en-4-olide + H2O <=> 2-Maleylacetate (R03893, EC 3.1.1.45). Catalysed by carboxymethylenebutenolidase: clcD.
- Chloroacetaldehyde <=> Chloroacetic acid. Chloroacetaldehyde + NAD+ + H2O <=> Chloroacetic acid + NADH + H+ (R05286, EC 1.2.1.3). Catalysed by aldehyde dehydrogenase (NAD+): MYO_126270.
- trans-3-Chloro-2-propene-1-ol <=> trans-3-Chloroallyl aldehyde. trans-3-Chloro-2-propene-1-ol + NAD+ <=> trans-3-Chloroallyl aldehyde + NADH + H+ (R05233, EC 1.1.1.1). Catalysed by S-(hydroxymethyl)glutathione dehydrogenase / alcohol dehydrogenase: MYO_15950.
- trans-3-Chloroallyl aldehyde <=> trans-3-Chloroacrylic acid. trans-3-Chloroallyl aldehyde + H2O <=> trans-3-Chloroacrylic acid + 2 H+ (R05237, EC 1.2.1.3). Catalysed by aldehyde dehydrogenase (NAD+): MYO_126270.
- cis-3-Chloro-2-propene-1-ol <=> cis-3-Chloroallyl aldehyde. cis-3-Chloro-2-propene-1-ol + NAD+ <=> cis-3-Chloroallyl aldehyde + NADH + H+ (R05234, EC 1.1.1.1). Catalysed by S-(hydroxymethyl)glutathione dehydrogenase / alcohol dehydrogenase: MYO_15950.
- cis-3-Chloroallyl aldehyde <=> cis-3-Chloroacrylic acid. cis-3-Chloroallyl aldehyde + H2O <=> cis-3-Chloroacrylic acid + 2 H+ (R05238, EC 1.2.1.3). Catalysed by aldehyde dehydrogenase (NAD+): MYO_126270.
- cis-2-Chloro-4-carboxymethylenebut-2-en-1,4-olide <=> 2-Chloromaleylacetate. cis-2-Chloro-4-carboxymethylenebut-2-en-1,4-olide + H2O <=> 2-Chloromaleylacetate (R05511, EC 3.1.1.45). Catalysed by carboxymethylenebutenolidase: clcD.
- trans-4-Carboxymethylenebut-2-en-4-olide <=> 2-Maleylacetate. trans-4-Carboxymethylenebut-2-en-4-olide + H2O <=> 2-Maleylacetate (R06838, EC 3.1.1.45). Catalysed by carboxymethylenebutenolidase: clcD.
- 2,5-Dichloro-carboxymethylenebut-2-en-4-olide <=> 2,5-Dichloro-4-oxohex-2-enedioate. 2,5-Dichloro-carboxymethylenebut-2-en-4-olide + H2O <=> 2,5-Dichloro-4-oxohex-2-enedioate (R06835, EC 3.1.1.45). Catalysed by carboxymethylenebutenolidase: clcD.
- 1-Hydroxymethylnaphthalene <=> 1-Naphthaldehyde. 1-Hydroxymethylnaphthalene + NAD+ <=> 1-Naphthaldehyde + NADH + H+ (R06917, EC 1.1.1.1). Catalysed by S-(hydroxymethyl)glutathione dehydrogenase / alcohol dehydrogenase: MYO_15950.
- (2-Naphthyl)methanol <=> 2-Naphthaldehyde. (2-Naphthyl)methanol + NAD+ <=> 2-Naphthaldehyde + NADH + H+ (R06927, EC 1.1.1.1). Catalysed by S-(hydroxymethyl)glutathione dehydrogenase / alcohol dehydrogenase: MYO_15950.
- 2-Phenylacetamide <=> Phenylacetic acid. 2-Phenylacetamide + H2O <=> Phenylacetic acid + Ammonia (R02540, EC 3.5.1.4). Catalysed by amidase: nylA.
- Phenylacetonitrile <=> Phenylacetic acid. Phenylacetonitrile + 2 H2O <=> Phenylacetic acid + Ammonia (R07855, EC 3.5.5.1). Catalysed by nitrilase: merR (MYO_127800).
- Benzonitrile <=> Benzoate. Benzonitrile + 2 H2O <=> Benzoate + Ammonia (R05591, EC 3.5.5.1). Catalysed by nitrilase: merR.
- Benzamide <=> Benzoate. Benzamide + H2O <=> Benzoate + Ammonia (R05590, EC 3.5.1.4). Catalysed by amidase: nylA.
- Nerol <=> cis-Citral. Nerol + NADP+ <=> cis-Citral + NADPH + H+ (R08083, EC 1.1.1.183). Catalysed by alcohol/geraniol dehydrogenase (NADP+): MYO_131700.
- 5-Fluoromuconolactone <=> 2-Maleylacetate. 5-Fluoromuconolactone + H2O <=> 2-Maleylacetate + Hydrofluoric acid (R08120, EC 3.1.1.45). Catalysed by carboxymethylenebutenolidase: clcD.
- 4-Fluoromuconolactone <=> 2-Maleylacetate. 4-Fluoromuconolactone + H2O <=> 2-Maleylacetate + Hydrofluoric acid (R08121, EC 3.1.1.45). Catalysed by carboxymethylenebutenolidase: clcD.
- 2,3,5-Trichlorodienelactone <=> 2,3,5-Trichloromaleylacetate. 2,3,5-Trichlorodienelactone + H2O <=> 2,3,5-Trichloromaleylacetate (R09136, EC 3.1.1.45). Catalysed by carboxymethylenebutenolidase: clcD.
- 3-Chloro-2-methyldienelactone <=> 3-Chloro-2-methylmaleylacetate. 3-Chloro-2-methyldienelactone + H2O <=> 3-Chloro-2-methylmaleylacetate (R09220, EC 3.1.1.45). Catalysed by carboxymethylenebutenolidase: clcD.
- 2-Chloro-5-methyl-cis-dienelactone <=> 2-Chloro-5-methylmaleylacetate. 2-Chloro-5-methyl-cis-dienelactone + H2O <=> 2-Chloro-5-methylmaleylacetate (R09222, EC 3.1.1.45). Catalysed by carboxymethylenebutenolidase: clcD.

This pathway is Microbial metabolism in diverse environments - Synechocystis sp. PCC 6803.
KEGG pathway syz01120
Class: Pathway map

Modules complete in this genome:
- Pentose phosphate pathway (Pentose phosphate cycle) (M00004)
- Pentose phosphate pathway, oxidative phase, glucose-6P => ribulose-5P (M00006)
- Pentose phosphate pathway, non-oxidative phase, fructose-6P => ribose-5P (M00007)
- Assimilatory sulfate reduction, sulfate => H2S (M00176)
- Assimilatory nitrate reduction, nitrate => ammonia (M00531)
- Phosphate acetyltransferase-acetate kinase pathway, acetyl-CoA => acetate (M00579)
- CAM (Crassulacean acid metabolism), dark (M00168)
- Reductive pentose phosphate cycle (Calvin cycle) (M00165)
